AGORA2 Salmonella enterica subsp enterica serovar Newport str CVM 22425: Glycine, serine, alanine, and threonine metabolism
Organism: Salmonella enterica subsp enterica serovar Newport str CVM 22425
21 reactions and 36 genes.

- ammonioacetone + H2O + O2 -> Hydrogen peroxide + methylglyoxal + Ammonium in the cytosol. Aminoacetone:Oxygen Oxidoreductase (Deaminating) (Flavin-Containing) (EC 1.4.3.21, 1.4.3.4, 1.4.3.6), encoded by WP_001094307.1. Rhea 28189; KEGG R02529; MetaNetX MNXR95149.
- L-aspartate + ATP -> 4-Phospho-L-aspartate + ADP in the cytosol. aspartate kinase, irreversible, encoded by 796730.3.2594.peg or 796730.3.3022.peg or 796730.3.3407.peg.
- L-Aspartate 4-semialdehyde + NADP+ + phosphate <-> 4-Phospho-L-aspartate + H+ + NADPH in the cytosol. aspartate-semialdehyde dehydrogenase (EC 1.2.1.11), encoded by 796730.3.691_2.peg. MetaNetX MNXR832.
- Choline sulfate + H2O -> Choline + H+ + sulfate in the cytosol. Choline sulfate sulfohydrolase (EC 3.1.6.6), encoded by SEEN425_RS24125. MetaNetX MNXR1156.
- Choline + NAD+ -> betaine aldehyde + H+ + NADH in the cytosol. choline dehydrogenase (EC 1.1.1.-, 1.1.1.1), encoded by SEEN425_RS07650 or WP_000864924.1 or SEEN425_RS23090 or SEEN425_RS08640. Rhea 33054; KEGG R08557; MetaNetX MNXR96697.
- L-homoserine + NAD+ <-> L-Aspartate 4-semialdehyde + H+ + NADH in the cytosol. homoserine dehydrogenase (NADH) (EC 1.1.1.3), encoded by 796730.3.2594_1.peg or 796730.3.3022_1.peg. MetaNetX MNXR3044.
- L-homoserine + NADP+ <-> L-Aspartate 4-semialdehyde + H+ + NADPH in the cytosol. homoserine dehydrogenase (NADPH) (EC 1.1.1.3), encoded by 796730.3.2594.peg or 796730.3.3022.peg. MetaNetX MNXR3045.
- ATP + L-homoserine -> ADP + H+ + O-phosphonato-L-homoserine(2-) in the cytosol. homoserine kinase (EC 2.7.1.39), encoded by 796730.3.3021_6.peg. Rhea 13988; KEGG R01771; MetaNetX MNXR100737.
- H2O + O-phosphonato-L-homoserine(2-) -> phosphate + L-threonine in the cytosol. Threonine Synthase (EC 4.2.3.1), encoded by 796730.3.3020.peg. KEGG R01466; MetaNetX MNXR104846.
- L-threonine -> Acetaldehyde + Glycine in the cytosol. Threonine aldolase, encoded by 796730.3.876.peg.
- Glycine + H+ + Lipoylprotein -> S-Aminomethyldihydrolipoylprotein + CO2 in the cytosol. glycine-cleavage complex (EC 1.4.4.2), encoded by SEEN425_RS15490 or WP_001266937.1. MetaNetX MNXR55549.
- S-Aminomethyldihydrolipoylprotein + 5,6,7,8-Tetrahydrofolate -> Dihydrolipolprotein + 5,10-Methylenetetrahydrofolate + Ammonium in the cytosol. glycine cleavage complex (EC 2.1.2.10), encoded by (SEEN425_RS15495 and SEEN425_RS15500) or (WP_001028589.1 or SEEN425_RS12725). MetaNetX MNXR82977.
- Dihydrolipolprotein + NAD+ -> H+ + Lipoylprotein + NADH in the cytosol. glycine-cleavage complex (EC 1.8.1.4), encoded by (SEEN425_RS15490 and SEEN425_RS15495) or (SEEN425_RS15495 and unknown genes or WP_000972963.1. MetaNetX MNXR2572.
- L-serine + 5,6,7,8-Tetrahydrofolate <-> Glycine + H2O + 5,10-Methylenetetrahydrofolate in the cytosol. Glycine Hydroxymethyltransferase, Reversible (EC 2.1.2.1), encoded by 796730.3.528.peg. Rhea 15484; KEGG R00945; MetaNetX MNXR100142.
- Acetyl-CoA + Glycine -> L-2-amino-3-oxobutanoic acid + CoA in the cytosol. glycine C-acetyltransferase irreversible, encoded by 796730.3.3470_4.peg.
- NAD+ + L-threonine -> L-2-amino-3-oxobutanoic acid + H+ + NADH in the cytosol. L-threonine dehydrogenase (EC 1.1.1.103), encoded by 796730.3.3469.peg. MetaNetX MNXR69968.
- L-threonine -> 2-Oxobutanoate + Ammonium in the cytosol. L-Threonine Deaminase (EC 4.3.1.19), encoded by 796730.3.1928_3.peg or 796730.3.4292_2.peg. KEGG R00996; MetaNetX MNXR104714.
- H2O + H+ + O-Carbamoyl-L-serine <-> CO2 + 2 Ammonium + Pyruvate in the cytosol. O-carbamoyl-L-serine ammonia-lyase (decarboxylating; pyruvate-forming), encoded by WP_000626381.1 or WP_000624277.1 or WP_000443206.1.
- 3-phosphonatooxypyruvate(3-) + L-glutamate -> 2-Oxoglutarate + O-Phospho-L-serine in the cytosol. Phosphoserine Transaminase (EC 2.6.1.52), encoded by 796730.3.91_2.peg. Rhea 14332; KEGG R04173; MetaNetX MNXR103225.
- H2O + O-Phospho-L-serine -> phosphate + L-serine in the cytosol. Phosphoserine Phosphatase (L-Serine) (EC 3.1.3.3), encoded by 796730.3.3044_4.peg or 796730.3.3045_4.peg or 796730.3.3925_4.peg. Rhea 21211; KEGG R00582; MetaNetX MNXR103260.
- D-serine -> Ammonium + Pyruvate in the cytosol. d_Serine deaminase (EC 4.3.1.18), encoded by WP_000427986.1 or SEEN425_RS19405. MetaNetX MNXR84189.

Genes: WP_001094307.1, 796730.3.691_2.peg, 796730.3.2594.peg, 796730.3.3022.peg, 796730.3.3407.peg, SEEN425_RS07650, WP_000864924.1, SEEN425_RS23090, SEEN425_RS08640, SEEN425_RS24125, SEEN425_RS15490, WP_001266937.1, SEEN425_RS15495, SEEN425_RS15500, WP_001028589.1, SEEN425_RS12725, WP_000972963.1, 796730.3.528.peg, 796730.3.3470_4.peg, 796730.3.2594_1.peg, 796730.3.3022_1.peg, 796730.3.3021_6.peg, WP_000626381.1, WP_000624277.1, WP_000443206.1, 796730.3.91_2.peg, 796730.3.3044_4.peg, 796730.3.3045_4.peg, 796730.3.3925_4.peg, WP_000427986.1, SEEN425_RS19405, 796730.3.876.peg, 796730.3.3469.peg, 796730.3.1928_3.peg, 796730.3.4292_2.peg, 796730.3.3020.peg